Cardiolipin Biosynthesis CL(a-13:0/i-12:0/i-13:0/i-14:0)[rac] (SMP0375615)

Organism: Homo sapiens
Category: Metabolite Pathway / Metabolic

Description:
Cardiolipin (CL) is an important component of the inner mitochondrial membrane where it constitutes about 20% of the total lipid composition. It is essential for the optimal function of numerous enzymes that are involved in mitochondrial energy metabolism (Wikipedia). Cardiolipin biosynthesis occurs mainly in the mitochondria, but there also exists an alternative synthesis route for CDP-diacylglycerol that takes place in the endoplasmic reticulum. This second route may supplement this pathway. All membrane-localized enzymes are coloured dark green in the image. First, dihydroxyacetone phosphate (or glycerone phosphate) from glycolysis is used by the cytosolic enzyme glycerol-3-phosphate dehydrogenase [NAD(+)] to synthesize sn-glycerol 3-phosphate. Second, the mitochondrial outer membrane enzyme glycerol-3-phosphate acyltransferase esterifies an acyl-group to the sn-1 position of sn-glycerol 3-phosphate to form 1-acyl-sn-glycerol 3-phosphate (lysophosphatidic acid or LPA). Third, the enzyme 1-acyl-sn-glycerol-3-phosphate acyltransferase converts LPA into phosphatidic acid (PA or 1,2-diacyl-sn-glycerol 3-phosphate) by esterifying an acyl-group to the sn-2 position of the glycerol backbone. PA is then transferred to the inner mitochondrial membrane to continue cardiolipin synthesis. Fourth, magnesium-dependent phosphatidate cytidylyltransferase catalyzes the conversion of PA into CDP-diacylglycerol. Fifth, CDP-diacylglycerol--glycerol-3-phosphate 3-phosphatidyltransferase synthesizes phosphatidylglycerophosphate (PGP). Sixth, phosphatidylglycerophosphatase and protein-tyrosine phosphatase dephosphorylates PGP to form phosphatidylglycerol (PG). Last, cardiolipin synthase catalyzes the synthesis of cardiolipin by transferring a phosphatidyl group from a second CDP-diacylglycerol to PG. It requires a divalent metal cation cofactor.

Reactions among these elements:
1. Dihydroxyacetone phosphate + NADH => Glycerol 3-phosphate + NAD; catalysed by Glycerol-3-phosphate dehydrogenase [NAD(+)], cytoplasmic (GPD1)
2. Anteisotridecanoyl-CoA + Glycerol 3-phosphate => Coenzyme A + LysoPA(a-13:0/0:0); catalysed by Glycerol-3-phosphate acyltransferase (GPAM)
3. LysoPA(a-13:0/0:0) + Isododecanoyl-CoA => PA(a-13:0/i-12:0) + Coenzyme A; catalysed by 1-Acyl-sn-glycerol-3-phosphate acyltransferase epsilon (AGPAT5)
4. Cytidine triphosphate + PA(a-13:0/i-12:0) => Pyrophosphate + CDP-DG(a-13:0/i-12:0); catalysed by Phosphatidate cytidylyltransferase 2 (CDS2)
5. CDP-DG(a-13:0/i-12:0) + Glycerol 3-phosphate => PGP(a-13:0/i-12:0) + Cytidine monophosphate; catalysed by CDP-diacylglycerol--glycerol-3-phosphate 3-phosphatidyltransferase, mitochondrial (PGS1)

Proteins:
Glycerol-3-phosphate dehydrogenase [NAD(+)], cytoplasmic (GPD1, P21695); 1-Acyl-sn-glycerol-3-phosphate acyltransferase epsilon (AGPAT5, Q9NUQ2); Phosphatidate cytidylyltransferase 2 (CDS2, O95674); CDP-diacylglycerol--glycerol-3-phosphate 3-phosphatidyltransferase, mitochondrial (PGS1, Q32NB8); Phosphatidylglycerophosphatase and protein-tyrosine phosphatase 1 (PTPMT1, Q8WUK0); Cardiolipin synthase (CRLS1, Q9UJA2); Glycerol-3-phosphate acyltransferase

Genes in the diagram:
GPAM

Metabolites:
Anteisotridecanoyl-CoA; CDP-DG(a-13:0/i-12:0); CDP-DG(i-13:0/i-14:0); Coenzyme A; Cytidine monophosphate; Cytidine triphosphate; Dihydroxyacetone phosphate; Glycerol 3-phosphate; Hydrogen Ion; Isododecanoyl-CoA; LysoPA(a-13:0/0:0); NAD; NADH; PA(a-13:0/i-12:0); PG(16:0/16:0); PGP(a-13:0/i-12:0); Phosphate; Pyrophosphate; Water

References:
PMID 16678169, PMID 21173190, PMID 22409430, PMID 18238778, PMID 16460752, PMID 24549054, PMID 7772607, PMID 14702039, PMID 17974005